Pantothenate and CoA biosynthesis in Synechococcus sp. (strain WH8102)
Subsystem of Path2Models BMID000000142026, a genome-scale metabolic model of Synechococcus sp. (strain WH8102). It holds 16 reactions and 12 genes.
The model assigns no subsystems; reactions are grouped by the KEGG pathway of their KEGG reaction, so a group may be only a fragment of its pathway. Arrows are two-way because the pipeline did not curate directions.

- H(+) + 2 pyruvate <-> CO(2) + 2-acetyllactate in the intracellular. pyruvate:pyruvate acetaldehydetransferase (decarboxylating) (EC 2.2.1.6, 4.1.3.18), encoded by SYNW0680 or SYNW1746.
- H(+) + 2-acetyllactate + NADPH <-> NADP(+) + 2,3-dihydroxy-3-methylbutanoate in the intracellular. 2,3-Dihydroxy-3-methylbutanoate:NADP+ oxidoreductase (isomerizing) (EC 1.1.1.86), encoded by SYNW1650.
- 2,3-dihydroxy-3-methylbutanoate <-> H2O + 3-methyl-2-oxobutanoate in the intracellular. 2,3-Dihydroxy-3-methylbutanoate hydro-lyase (EC 4.2.1.9), encoded by SYNW1123.
- 3-methyl-2-oxobutanoate + L-glutamate <-> L-valine zwitterion + 2-oxoglutarate in the intracellular. L-Valine:2-oxoglutarate aminotransferase (EC 2.6.1.42, 2.6.1.6), encoded by SYNW1239 or SYNW0232.
- (6R)-5,10-methylenetetrahydrofolate + H2O + 3-methyl-2-oxobutanoate <-> (6S)-5,6,7,8-tetrahydrofolate + 2-dehydropantoate in the intracellular. 5,10-Methylenetetrahydrofolate:3-methyl-2-oxobutanoate hydroxymethyltransferase (EC 2.1.2.11), encoded by SYNW1645.
- H(+) + N-[(R)-4-phosphonatopantothenoyl]-L-cysteinate <-> CO(2) + D-pantetheine 4'-phosphate in the intracellular. N-[(R)-4'-Phosphopantothenoyl]-L-cysteine carboxy-lyase (EC 4.1.1.36), encoded by SYNW0301.
- H(+) + D-pantetheine 4'-phosphate + ADP <-> pantetheine + ATP in the intracellular. ATP:pantothenate 4'-phosphotransferase (EC 2.7.1.33, 2.7.1.34), encoded by SYNW2163.
- H(+) + ATP + D-pantetheine 4'-phosphate <-> diphosphate(3-) + 3'-dephospho-CoA(2-) in the intracellular. ATP:pantetheine-4'-phosphate adenylyltransferase (EC 2.7.7.3), encoded by SYNW1248.
- H(+) + CoA + ADP <-> ATP + 3'-dephospho-CoA(2-) in the intracellular. ATP:dephospho-CoA 3'-phosphotransferase (EC 2.7.1.24), encoded by SYNW2354.
- H2O + 3'-dephospho-CoA(2-) <-> 2 H(+) + AMP + D-pantetheine 4'-phosphate in the intracellular. Dephospho-CoA nucleotidohydrolase (EC 3.6.1.9), encoded by SYNW1248.
- H(+) + diphosphate(3-) + AMP + (R)-pantothenate <-> beta-alanine zwitterion + ATP + (R)-pantoate in the intracellular. (R)-Pantoate:beta-alanine ligase (AMP-forming) (EC 6.3.2.1), encoded by SYNW2027.
- H2O + (R)-pantothenate <-> beta-alanine zwitterion + (R)-pantoate in the intracellular. Pantothenate amidohydrolase (EC 3.5.1.22), encoded by SYNW2027.
- H(+) + diphosphate(3-) + AMP + N-[(R)-4-phosphonatopantothenoyl]-L-cysteinate <-> ATP + (R)-4'-phosphopantothenate + L-cysteine zwitterion in the intracellular. (R)-4'-Phosphopantothenate:L-cysteine ligase (EC 6.3.2.5), encoded by SYNW0301.
- (R)-4'-phosphopantothenate + L-cysteine zwitterion + CTP(3-) <-> H(+) + diphosphate(3-) + CMP + N-[(R)-4-phosphonatopantothenoyl]-L-cysteinate in the intracellular. (R)-4'-Phosphopantothenate:L-cysteine ligase (EC 6.3.2.5), encoded by SYNW0301.
- H(+) + N-[(R)-4-phosphonatopantothenoyl]-L-cysteinate + ADP <-> ATP + N-[(R)-pantothenoyl]-L-cysteinate in the intracellular. ATP:pantothenate 4'-phosphotransferase (EC 2.7.1.33), encoded by SYNW2163.
- H(+) + (R)-4'-phosphopantothenate + ADP <-> ATP + (R)-pantothenate in the intracellular. ATP:pantothenate 4'-phosphotransferase (EC 2.7.1.33), encoded by SYNW2163.